Pseudomonas_aeruginosa_PAO1_SEED_model (yw595/SEED): superpathway of chorismate metabolism
Organism: Pseudomonas aeruginosa PAO1
3 reactions and 3 genes.
The model file names no subsystems; reactions are grouped by the subsystem or pathway that their identifiers have in BiGG, VMH, KEGG or MetaCyc, so a group may be only a fragment of its pathway.

1. 3-Dimethylubiquinonol 3-methyltransferase (rxn08353_2), EC 2.1.1.64
   S-Adenosyl-L-methionine + 2-Octaprenyl-3-methyl-5-hydroxy-6-methoxy-1,4-benzoquinol <=> S-Adenosyl-homocysteine + H+ + Ubiquinol-8  (cytosol)
   Genes: ubiG

2. GTP 7,8-8,9-dihydrolase (rxn00299_2), EC 3.5.4.16
   H2O + GTP => Formate + H+ + 7,8-Dihydroneopterin 3'-triphosphate  (cytosol)
   Genes: PA1674,PA3438

3. 2-Octaprenyl-6-methoxy-benzoquinol methylase (rxn09039_2), EC 2.1.1.201
   S-Adenosyl-L-methionine + 2-Octaprenyl-6-methoxy-1,4-benzoquinol => S-Adenosyl-homocysteine + H+ + 2-Octaprenyl3-methyl-6-methoxy- 1,4-benzoquinol  (cytosol)
   Genes: ubiE